Starch and sucrose metabolism in Coprococcus nov ERR1203948
Subsystem of AGORA2 Coprococcus nov ERR1203948, a genome-scale metabolic model of Coprococcus nov ERR1203948, version 2.01. It holds 21 reactions and 13 genes.

- cellobiose + H2O => 2 D-glucose in the cytosol. 1,4-beta-D-Glucan glucohydrolase (EC 3.2.1.21), encoded by ERR1203948.contigs.RAST.CDS.2105 or ERR1203948.contigs.RAST.CDS.2112 or ERR1203948.contigs.RAST.CDS.2111 or ERR1203948.contigs.RAST.CDS.1037.
- H2O + alpha-Methyl-D-glucoside <=> D-glucose + methanol in the cytosol. beta-glucosidase (methyl-alpha-D-glucoside) (EC 3.2.1.21), encoded by ERR1203948.contigs.RAST.CDS.2112 or ERR1203948.contigs.RAST.CDS.2105 or ERR1203948.contigs.RAST.CDS.1037 or ERR1203948.contigs.RAST.CDS.2111.
- H2O + beta-Methylglucoside <=> D-glucose + methanol in the cytosol. beta-glucosidase (EC 3.2.1.21), encoded by ERR1203948.contigs.RAST.CDS.2112 or ERR1203948.contigs.RAST.CDS.2105 or ERR1203948.contigs.RAST.CDS.1037 or ERR1203948.contigs.RAST.CDS.2111.
- Maltose + phosphate <=> beta D-Glucose 1-phosphate + D-glucose in the cytosol. Maltose phosphorylase (EC 2.4.1.8), encoded by ERR1203948.contigs.RAST.CDS.1457 and ERR1203948.contigs.RAST.CDS.1457.
- phosphate + Trehalose <=> beta D-Glucose 1-phosphate + D-glucose in the cytosol. alpha,alpha-Trehalose:orthophosphate beta-D-glucosyltransferase (EC 2.4.1.64), encoded by ERR1203948.contigs.RAST.CDS.1457 and ERR1203948.contigs.RAST.CDS.1457.
- Dextrin + 5 H2O => 6 D-glucose in the cytosol. Maltodextrin glucosidase (dextrin) (EC 3.2.1.20), encoded by ERR1203948.contigs.RAST.CDS.1103 or ERR1203948.contigs.RAST.CDS.1017.
- H2O + Sucrose 6-phosphate => D-Fructose + D-Glucose 6-phosphate in the cytosol. beta-fructofuranosidase (EC 3.2.1.26), encoded by ERR1203948.contigs.RAST.CDS.997.
- ADP alpha-D-glucoside(2-) => ADP + Glycogen + H+ in the cytosol. glycogen synthase (ADPGlc) (EC 2.4.1.21), encoded by ERR1203948.contigs.RAST.CDS.2275.
- Glycogen + phosphate => D-Glucose 1-phosphate in the cytosol. glycogen phosphorylase, encoded by ERR1203948.contigs.RAST.CDS.1831 or ERR1203948.contigs.RAST.CDS.2748.
- H2O + Isomaltose, Brachiose => 2 D-glucose in the cytosol. Isomaltose 6-alpha-D-glucanohydrolase (EC 3.2.1.10), encoded by ERR1203948.contigs.RAST.CDS.1103 or ERR1203948.contigs.RAST.CDS.1017.
- Maltose + maltotriose => D-glucose + Maltotetraose in the cytosol. Amylomaltase (maltotriose) (EC 2.4.1.25), encoded by ERR1203948.contigs.RAST.CDS.2746.
- Maltose + Maltotetraose => D-glucose + maltopentaose in the cytosol. Amylomaltase (maltotetraose) (EC 2.4.1.25), encoded by ERR1203948.contigs.RAST.CDS.2746.
- Maltose + maltopentaose => D-glucose + Maltohexaose in the cytosol. Amylomaltase (maltopentaose) (EC 2.4.1.25), encoded by ERR1203948.contigs.RAST.CDS.2746.
- Maltose + Maltohexaose => D-glucose + maltoheptaose in the cytosol. Amylomaltase (maltohexaose) (EC 2.4.1.25), encoded by ERR1203948.contigs.RAST.CDS.2746.
- H2O + maltoheptaose => D-glucose + Maltohexaose in the cytosol. Maltodextrin glucosidase (maltoheptaose) (EC 3.2.1.1), encoded by ERR1203948.contigs.RAST.CDS.1017 or ERR1203948.contigs.RAST.CDS.1103.
- H2O + Maltohexaose => D-glucose + maltopentaose in the cytosol. Maltodextrin glucosidase (maltohexaose) (EC 3.2.1.1), encoded by ERR1203948.contigs.RAST.CDS.1103 or ERR1203948.contigs.RAST.CDS.1017.
- H2O + maltopentaose => D-glucose + Maltotetraose in the cytosol. Maltodextrin glucosidase (maltopentaose) (EC 3.2.1.1), encoded by ERR1203948.contigs.RAST.CDS.1017 or ERR1203948.contigs.RAST.CDS.1103.
- H2O + Maltotetraose => D-glucose + maltotriose in the cytosol. Maltodextrin glucosidase (maltotetraose) (EC 3.2.1.1), encoded by ERR1203948.contigs.RAST.CDS.1103 or ERR1203948.contigs.RAST.CDS.1017.
- H2O + maltotriose => D-glucose + Maltose in the cytosol. Maltodextrin Glucosidase (Maltotriose) (EC 3.2.1.20), encoded by ERR1203948.contigs.RAST.CDS.1103 or ERR1203948.contigs.RAST.CDS.1017.
- Maltose + 2 phosphate => 2 D-Glucose 1-phosphate + H2O in the cytosol. 4-alpha-D-glucosyltransferase (dephosphorylating), irreversible (EC 2.7.7.33), no gene assigned.
- H2O + Maltose => 2 D-glucose in the cytosol. Alpha-Glucosidase (EC 3.2.1.20), encoded by (ERR1203948.contigs.RAST.CDS.1017 or ERR1203948.contigs.RAST.CDS.1103) or ERR1203948.contigs.RAST.CDS.1018.